One subsystem of B_stercoris (behzadk/ParaGEM), a genome-scale metabolic model of an organism or community that the file does not name: 3 reactions and 3 genes.
The model file names no subsystems; reactions are grouped by the subsystem or pathway that their identifiers have in BiGG, VMH, KEGG or MetaCyc, so a group may be only a fragment of its pathway.

reaction | equation | compartment | EC | gene rule | PMID
Butyrate kinase | ATP + Butyrate (n-C4:0) → ADP + Butanoyl phosphate | cytosol | 2.7.2.7 | EPH21869_1 | -
Phosphate butyryltransferase | Butanoyl-CoA + Phosphate ⇌ CoA + Butanoyl phosphate | cytosol | 2.3.1.19 | EPH21870_1 | -
HCO3 equilibration reaction | CO2 + H2O ⇌ H+ + Bicarbonate | cytosol | 4.2.1.1 | EPH22025_1 (can also be spontaneous) | -

Genes: EPH21869_1, EPH22025_1, EPH21870_1

Subsystem: Butanoate metabolism